One subsystem of R_gnavus (DriesClose/Validation-PaRMMoSaHN), a genome-scale metabolic model of an organism or community that the file does not name: 4 reactions and 2 genes.

- H2O + L-Methionine → NH3 + MTTL + 2-Oxobutyrate in the cytosol. L-methionine methanethiol-lyase (deaminating;2-oxobutanoate-forming) (EC 4.4.1.11), encoded by BPNJPA_09045 or BPNJPA_14750.
- H2O + Selenomethionine ⇌ NH3 + 2-Oxobutyrate + Methaneselenol in the cytosol. Selenomethionine methanethiol-lyase (deaminating) (EC 4.4.1.11), encoded by BPNJPA_09045 or BPNJPA_14750.
- L-Methionine ⇌ MTTL + 2-Aminobut-2-enoate in the cytosol. L-methionine methanethiol-lyase (EC 4.4.1.11), encoded by BPNJPA_09045 or BPNJPA_14750.
- H2O + 2-Aminobut-2-enoate → NH3 + 2-Oxobutyrate in the cytosol. 2-Aminobut-2-enoate aminohydrolase (spontaneous) (EC 4.4.1.2), encoded by BPNJPA_09045 or BPNJPA_14750.

Subsystem: dimethyl sulfide biosynthesis from methionine